A KEGG organism pathway
Organism: Lacunisphaera limnophila (Prokaryotes > Bacteria > Verrucomicrobiota > Lacunisphaera)
The steps and any description are KEGG's general ones. This genome's genes are matched to them by orthology.

## Reaction sequence 1
Step 1: ADP => dADP. dADP + Thioredoxin disulfide + H2O <=> Thioredoxin + ADP (R02017, EC 1.17.4.1). Catalysed by ribonucleoside-diphosphate reductase alpha chain: nrdA (Verru16b_00227); ribonucleoside-diphosphate reductase beta chain: nrdB (Verru16b_00226).
Step 2: dADP <=> dATP. ATP + dADP <=> ADP + dATP (R01137, EC 2.7.4.6). Catalysed by nucleoside-diphosphate kinase: ndk (Verru16b_03240).
Step 3: New starting compound: GDP => dGDP. dGDP + Thioredoxin disulfide + H2O <=> GDP + Thioredoxin (R02019, EC 1.17.4.1). Catalysed by ribonucleoside-diphosphate reductase alpha chain: nrdA; ribonucleoside-diphosphate reductase beta chain: nrdB.
Step 4: dGDP <=> dGTP. ATP + dGDP <=> ADP + dGTP (R01857, EC 2.7.4.6). Catalysed by nucleoside-diphosphate kinase: ndk.
Step 5: New starting compound: CDP => dCDP. dCDP + Thioredoxin disulfide + H2O <=> Thioredoxin + CDP (R02024, EC 1.17.4.1). Catalysed by ribonucleoside-diphosphate reductase alpha chain: nrdA; ribonucleoside-diphosphate reductase beta chain: nrdB.
Step 6: dCDP <=> dCTP. ATP + dCDP <=> ADP + dCTP (R02326, EC 2.7.4.6). Catalysed by nucleoside-diphosphate kinase: ndk.
Step 7: New starting compound: UDP <=> dUDP. dUDP + Thioredoxin disulfide + H2O <=> Thioredoxin + UDP (R02018, EC 1.17.4.1). Catalysed by ribonucleoside-diphosphate reductase alpha chain: nrdA; ribonucleoside-diphosphate reductase beta chain: nrdB.
Step 8: dUDP <=> dUTP. ATP + dUDP <=> ADP + dUTP (R02331, EC 2.7.4.6). Catalysed by nucleoside-diphosphate kinase: ndk.

## Reaction sequence 2
Step 1: IMP => Xanthosine 5'-phosphate. IMP + NAD+ + H2O <=> Xanthosine 5'-phosphate + NADH + H+ (R01130, EC 1.1.1.205). Catalysed by IMP dehydrogenase: guaB (Verru16b_03246).
Step 2: Xanthosine 5'-phosphate => GMP. ATP + Xanthosine 5'-phosphate + Ammonia <=> AMP + Diphosphate + GMP (R01230, EC 6.3.5.2). Catalysed by GMP synthase (glutamine-hydrolysing): guaA (Verru16b_00446). Alternatively: ATP + Xanthosine 5'-phosphate + L-Glutamine + H2O <=> AMP + Diphosphate + GMP + L-Glutamate (R01231, EC 6.3.5.2). Catalysed by GMP synthase (glutamine-hydrolysing): guaA.
Step 3: GMP <=> GDP. ATP + GMP <=> ADP + GDP (R00332, EC 2.7.4.8). Catalysed by guanylate kinase: gmk (Verru16b_01099).
Step 4: GDP <=> GTP. ATP + GDP <=> ADP + GTP (R00330, EC 2.7.4.6). Catalysed by nucleoside-diphosphate kinase: ndk.

## Reaction sequence 3
Step 1: UMP <=> UDP. ATP + UMP <=> ADP + UDP (R00158, EC 2.7.4.22). Catalysed by uridylate kinase: pyrH (Verru16b_01794).
Step 2: UDP <=> UTP. ATP + UDP <=> ADP + UTP (R00156, EC 2.7.4.6). Catalysed by nucleoside-diphosphate kinase: ndk.
Step 3: UTP => CTP. ATP + UTP + Ammonia <=> ADP + Orthophosphate + CTP (R00571, EC 6.3.4.2). Catalysed by CTP synthase: pyrG (Verru16b_00128). Alternatively: ATP + UTP + L-Glutamine + H2O <=> ADP + Orthophosphate + CTP + L-Glutamate (R00573, EC 6.3.4.2). Catalysed by CTP synthase: pyrG.
Step 4: CTP <=> CDP. ATP + CDP <=> ADP + CTP (R00570, EC 2.7.4.6). Catalysed by nucleoside-diphosphate kinase: ndk.

## Reaction sequence 4
Step 1: IMP => N6-(1,2-Dicarboxyethyl)-AMP. GTP + IMP + L-Aspartate <=> GDP + Orthophosphate + N6-(1,2-Dicarboxyethyl)-AMP (R01135, EC 6.3.4.4). Catalysed by adenylosuccinate synthase: purA (Verru16b_03250).
Step 2: N6-(1,2-Dicarboxyethyl)-AMP => AMP. N6-(1,2-Dicarboxyethyl)-AMP <=> Fumarate + AMP (R01083, EC 4.3.2.2). Catalysed by adenylosuccinate lyase: purB (Verru16b_01236).
Step 3: AMP <=> ADP. ATP + AMP <=> 2 ADP (R00127, EC 2.7.4.3). Catalysed by adenylate kinase: adk_1 (Verru16b_00454), adk_2 (Verru16b_02106).
Step 4: ADP <=> ATP. ATP + NDP <=> ADP + Nucleoside triphosphate (R00331, EC 2.7.4.6). Catalysed by nucleoside-diphosphate kinase: ndk.

## Reaction sequence 5 (genes listed for only part of it)
Step 1: AMP => IMP. Reaction R00181. No gene is listed for this step.
Step 2: IMP => Inosine. IMP + H2O <=> Inosine + Orthophosphate (R01126, EC 3.1.3.5). Catalysed by 5'/3'-nucleotidase: surE (Verru16b_01929).
Step 3: From the substrate of step 1: AMP => Adenosine. AMP + H2O <=> Adenosine + Orthophosphate (R00183, EC 3.1.3.5). Catalysed by 5'/3'-nucleotidase: surE.
Step 4: Adenosine => Inosine. Adenosine + H2O <=> Inosine + Ammonia (R01560, EC 3.5.4.4). Catalysed by adenosine deaminase: Verru16b_01362, add2 (Verru16b_01928).
Step 5: Inosine <=> Hypoxanthine. Inosine + Orthophosphate <=> Hypoxanthine + alpha-D-Ribose 1-phosphate (R01863, EC 2.4.2.1). Catalysed by purine-nucleoside phosphorylase: punA (Verru16b_03577); purine/pyrimidine-nucleoside phosphorylase: Verru16b_01453.
Step 6: Hypoxanthine => Xanthine. Hypoxanthine + NAD+ + H2O <=> Xanthine + NADH + H+ (R01768, EC 1.17.1.4). Catalysed by xanthine dehydrogenase large subunit: xdhA (Verru16b_01351).
Step 7: Xanthine => Urate. Xanthine + NAD+ + H2O <=> Urate + NADH + H+ (R02103, EC 1.17.1.4). Catalysed by xanthine dehydrogenase large subunit: xdhA.

## Reaction sequence 6 (genes listed for only part of it)
Step 1: UDP <=> dUDP. Reaction R02018 (nrdA, nrdB), as in step 7 of reaction sequence 1.
Step 2: dUDP <=> dUTP. Reaction R02331 (ndk), as in step 8 of reaction sequence 1.
Step 3: dUTP => dUMP. Reaction R02100. No gene is listed for this step.
Step 4: dUMP => dTMP. Reaction R02101 or R06613. No gene is listed for this step.
Step 5: dTMP => dTDP. ATP + dTMP <=> ADP + dTDP (R02094, EC 2.7.4.9). Catalysed by dTMP kinase: tmk_1 (Verru16b_02912).
Step 6: dTDP <=> dTTP. ATP + dTDP <=> ADP + dTTP (R02093, EC 2.7.4.6). Catalysed by nucleoside-diphosphate kinase: ndk.

## Reaction sequence 7
Step 1: GMP => Guanosine. GMP + H2O <=> Guanosine + Orthophosphate (R01227, EC 3.1.3.5). Catalysed by 5'/3'-nucleotidase: surE.
Step 2: Guanosine <=> Guanine. Guanosine + Orthophosphate <=> Guanine + alpha-D-Ribose 1-phosphate (R02147, EC 2.4.2.1). Catalysed by purine-nucleoside phosphorylase: punA; purine/pyrimidine-nucleoside phosphorylase: Verru16b_01453.
Step 3: Guanine => Xanthine. Guanine + H2O <=> Xanthine + Ammonia (R01676, EC 3.5.4.3). Catalysed by guanine deaminase: guaD (Verru16b_01358).
Step 4: Xanthine => Urate. Reaction R02103 (xdhA), as in step 7 of reaction sequence 5.

## Further reactions
* AMP => Adenine. AMP + H2O <=> Adenine + D-Ribose 5-phosphate (R00182, EC 3.2.2.4). Catalysed by AMP nucleosidase: amn (Verru16b_00078).
* Adenine => Hypoxanthine. Adenine + H2O <=> Hypoxanthine + Ammonia (R01244, EC 3.5.4.2). Catalysed by adenine deaminase: adeC_1 (Verru16b_00332), adeC_2 (Verru16b_01746).
* Hypoxanthine => IMP. IMP + Diphosphate <=> Hypoxanthine + 5-Phospho-alpha-D-ribose 1-diphosphate (R01132, EC 2.4.2.8). Catalysed by hypoxanthine phosphoribosyltransferase: hpt (Verru16b_03384).
* dGTP => Deoxyguanosine. dGTP + H2O <=> Deoxyguanosine + Triphosphate (R01856, EC 3.1.5.1). Catalysed by dGTPase: dgt (Verru16b_02760).
* dGMP => Deoxyguanosine. dGMP + H2O <=> Deoxyguanosine + Orthophosphate (R01968, EC 3.1.3.5). Catalysed by 5'/3'-nucleotidase: surE.
* Deoxyguanosine <=> Guanine. Deoxyguanosine + Orthophosphate <=> Guanine + 2-Deoxy-D-ribose 1-phosphate (R01969, EC 2.4.2.1). Catalysed by purine-nucleoside phosphorylase: punA.
* Guanine => GMP. GMP + Diphosphate <=> Guanine + 5-Phospho-alpha-D-ribose 1-diphosphate (R01229, EC 2.4.2.22, 2.4.2.8). Catalysed by hypoxanthine phosphoribosyltransferase: hpt; xanthine phosphoribosyltransferase: gpt (Verru16b_01242).
* dGMP <=> dGDP. ATP + dGMP <=> ADP + dGDP (R02090, EC 2.7.4.8). Catalysed by guanylate kinase: gmk.
* Uracil => UMP. UMP + Diphosphate <=> Uracil + 5-Phospho-alpha-D-ribose 1-diphosphate (R00966, EC 2.4.2.9). Catalysed by uracil phosphoribosyltransferase: upp (Verru16b_01015); pyrimidine operon attenuation protein / uracil phosphoribosyltransferase: pyrR (Verru16b_03355).
* UMP => Uridine. UMP + H2O <=> Uridine + Orthophosphate (R00963, EC 3.1.3.5). Catalysed by 5'/3'-nucleotidase: surE.
* Uridine <=> Uracil. Uridine + Orthophosphate <=> Uracil + alpha-D-Ribose 1-phosphate (R01876, EC 2.4.2.2). Catalysed by pyrimidine-nucleoside phosphorylase: pdp_1 (Verru16b_00757), pdp_2 (Verru16b_03559); purine/pyrimidine-nucleoside phosphorylase: Verru16b_01453.
* CMP => Cytidine. CMP + H2O <=> Cytidine + Orthophosphate (R00511, EC 3.1.3.5). Catalysed by 5'/3'-nucleotidase: surE.
* CMP <=> CDP. ATP + CMP <=> ADP + CDP (R00512, EC 2.7.4.25). Catalysed by CMP/dCMP kinase: cmk (Verru16b_02416).
* Cytidine => Uridine. Cytidine + H2O <=> Uridine + Ammonia (R01878, EC 3.5.4.5). Catalysed by cytidine deaminase: cdd (Verru16b_03373).
* Cytidine <=> Cytosine. Cytidine + Orthophosphate <=> Cytosine + alpha-D-Ribose 1-phosphate (R02296, EC 2.4.2.2). Catalysed by pyrimidine-nucleoside phosphorylase: pdp_1, pdp_2; purine/pyrimidine-nucleoside phosphorylase: Verru16b_01453.
* dCMP => dUMP. dCMP + H2O <=> dUMP + Ammonia (R01663, EC 3.5.4.12). Catalysed by dCMP deaminase: ribD_2 (Verru16b_02577).
* dUMP => dUDP. ATP + dUMP <=> ADP + dUDP (R02098, EC 2.7.4.9). Catalysed by dTMP kinase: tmk_1.
* dUMP => Deoxyuridine. dUMP + H2O <=> Deoxyuridine + Orthophosphate (R02102, EC 3.1.3.5). Catalysed by 5'/3'-nucleotidase: surE.
* Deoxyuridine => dUMP. ATP + Deoxyuridine <=> ADP + dUMP (R02099, EC 2.7.1.21). Catalysed by thymidine kinase: tdk (Verru16b_00413).
* dCMP => Deoxycytidine. dCMP + H2O <=> Deoxycytidine + Orthophosphate (R01664, EC 3.1.3.5). Catalysed by 5'/3'-nucleotidase: surE.
* dCMP <=> dCDP. ATP + dCMP <=> ADP + dCDP (R01665, EC 2.7.4.25). Catalysed by CMP/dCMP kinase: cmk.
* Deoxycytidine => Deoxyuridine. Deoxycytidine + H2O <=> Deoxyuridine + Ammonia (R02485, EC 3.5.4.5). Catalysed by cytidine deaminase: cdd.
* dTMP => Thymidine. dTMP + H2O <=> Thymidine + Orthophosphate (R01569, EC 3.1.3.5). Catalysed by 5'/3'-nucleotidase: surE.
* Thymidine => dTMP. ATP + Thymidine <=> ADP + dTMP (R01567, EC 2.7.1.21). Catalysed by thymidine kinase: tdk.
* Thymidine <=> Thymine. Thymidine + Orthophosphate <=> Thymine + 2-Deoxy-D-ribose 1-phosphate (R01570, EC 2.4.2.2). Catalysed by pyrimidine-nucleoside phosphorylase: pdp_1, pdp_2; purine/pyrimidine-nucleoside phosphorylase: Verru16b_01453.
* dTTP => dTMP. dTTP + H2O <=> dTMP + Diphosphate (R11323, EC 3.6.1.-). Catalysed by nucleoside triphosphate pyrophosphatase: maf (Verru16b_02905).
* Adenosine <=> Adenine. Adenosine + Orthophosphate <=> Adenine + alpha-D-Ribose 1-phosphate (R01561, EC 2.4.2.1). Catalysed by purine-nucleoside phosphorylase: punA; purine/pyrimidine-nucleoside phosphorylase: Verru16b_01453.
* Xanthine => Xanthosine 5'-phosphate. Xanthosine 5'-phosphate + Diphosphate <=> Xanthine + 5-Phospho-alpha-D-ribose 1-diphosphate (R02142, EC 2.4.2.22, 2.4.2.8). Catalysed by hypoxanthine phosphoribosyltransferase: hpt; xanthine phosphoribosyltransferase: gpt.
* Xanthosine 5'-phosphate => Xanthosine. Xanthosine 5'-phosphate + H2O <=> Xanthosine + Orthophosphate (R02719, EC 3.1.3.5). Catalysed by 5'/3'-nucleotidase: surE.
* Xanthosine <=> Xanthine. Xanthosine + Orthophosphate <=> Xanthine + alpha-D-Ribose 1-phosphate (R02297, EC 2.4.2.1). Catalysed by purine-nucleoside phosphorylase: punA; purine/pyrimidine-nucleoside phosphorylase: Verru16b_01453.
* UTP => UMP. UTP + H2O <=> UMP + Diphosphate (R00662, EC 3.6.1.-). Catalysed by nucleoside triphosphate pyrophosphatase: maf.
* CTP => CMP. CTP + H2O <=> CMP + Diphosphate (R00515, EC 3.6.1.-). Catalysed by nucleoside triphosphate pyrophosphatase: maf.
* XTP => Xanthosine 5'-phosphate. XTP + H2O <=> Xanthosine 5'-phosphate + Diphosphate (R02720, EC 3.6.1.66). Catalysed by XTP/dITP diphosphohydrolase: rdgB (Verru16b_02453).
* dIDP <=> dITP. ATP + dIDP <=> ADP + dITP (R03530, EC 2.7.4.6). Catalysed by nucleoside-diphosphate kinase: ndk.
* dITP => 2'-Deoxyinosine 5'-phosphate. dITP + H2O <=> 2'-Deoxyinosine 5'-phosphate + Diphosphate (R03531, EC 3.6.1.66). Catalysed by XTP/dITP diphosphohydrolase: rdgB.
* 2'-Deoxyinosine 5'-phosphate => Deoxyinosine. 2'-Deoxyinosine 5'-phosphate + H2O <=> Deoxyinosine + Orthophosphate (R12958, EC 3.1.3.5). Catalysed by 5'/3'-nucleotidase: surE.
* Deoxyinosine <=> Hypoxanthine. Deoxyinosine + Orthophosphate <=> Hypoxanthine + 2-Deoxy-D-ribose 1-phosphate (R02748, EC 2.4.2.1). Catalysed by purine-nucleoside phosphorylase: punA.
* IDP <=> ITP. ATP + IDP <=> ADP + ITP (R00722, EC 2.7.4.6). Catalysed by nucleoside-diphosphate kinase: ndk.
* dAMP <=> dADP. ATP + dAMP <=> ADP + dADP (R01547, EC 2.7.4.3). Catalysed by adenylate kinase: adk_1, adk_2.
* dAMP => Deoxyadenosine. dAMP + H2O <=> Deoxyadenosine + Orthophosphate (R02088, EC 3.1.3.5). Catalysed by 5'/3'-nucleotidase: surE.
* Deoxyadenosine => Deoxyinosine. Deoxyadenosine + H2O <=> Deoxyinosine + Ammonia (R02556, EC 3.5.4.4). Catalysed by adenosine deaminase: Verru16b_01362, add2.
* Deoxyadenosine <=> Adenine. Deoxyadenosine + Orthophosphate <=> Adenine + 2-Deoxy-D-ribose 1-phosphate (R02557, EC 2.4.2.1). Catalysed by purine-nucleoside phosphorylase: punA.

Name of this pathway: Nucleotide metabolism - Lacunisphaera limnophila
KEGG pathway obg01232
Class: Pathway map

## Modules complete in this genome
* Adenine ribonucleotide biosynthesis, IMP => ADP,ATP (M00049)
* Guanine ribonucleotide biosynthesis, IMP => GDP,GTP (M00050)
* Pyrimidine ribonucleotide biosynthesis, UMP => UDP/UTP,CDP/CTP (M00052)
* Deoxyribonucleotide biosynthesis, ADP/GDP/CDP/UDP => dATP/dGTP/dCTP/dUTP (M00053)
